One subsystem of SRR9206319.asm1 (Gibbons-Lab/2021_microbiome_course_data), a genome-scale metabolic model of an organism or community that the file does not name: 17 reactions and 17 genes.
The model file names no subsystems; reactions are grouped by the subsystem or pathway that their identifiers have in BiGG, VMH, KEGG or MetaCyc, so a group may be only a fragment of its pathway.

reaction | equation | compartment | EC | gene rule | PMID
AAAN | Acetaldehyde + Acetyl-CoA + H+ + Nicotinamide adenine dinucleotide - reduced <=> S-acetoin + Coenzyme A + Nicotinamide adenine dinucleotide | cytosol | - | k141_407_98 | -
Alcohol dehydrogenase (butanol) NADP depnedent | Butanol + Nicotinamide adenine dinucleotide phosphate => Butanal + H+ + Nicotinamide adenine dinucleotide phosphate - reduced | cytosol | 1.1.1.-, 1.1.1.1, 1.1.1.188, 1.1.1.2, 1.1.1.21 | k141_529_29 | -
Butanol synthase | Butanal + H+ + Nicotinamide adenine dinucleotide - reduced <=> 1-Butanol + Nicotinamide adenine dinucleotide | cytosol | 1.1.1.- | k141_192_4 or k141_407_30 or k141_439_7 or k141_459_36 or k141_529_29 or k141_558_1 | -
Butanol synthase (NADPH) | Butanal + H+ + Nicotinamide adenine dinucleotide phosphate - reduced => 1-Butanol + Nicotinamide adenine dinucleotide phosphate | cytosol | 1.1.1.-, 1.1.1.1, 1.1.1.188, 1.1.1.2, 1.1.1.21 | k141_529_29 | -
3-HYDROXYBUTYRATE-DEHYDROGENASE-RXN | (R)-3-Hydroxybutanoate + Nicotinamide adenine dinucleotide <=> Acetoacetate + H+ + Nicotinamide adenine dinucleotide - reduced | cytosol | 1.1.1.30 | k141_404_43 or k141_407_30 | -
R R  butanediol dehydrogenase | R R 2 3 Butanediol + Nicotinamide adenine dinucleotide <=> R Acetoin + H+ + Nicotinamide adenine dinucleotide - reduced | cytosol | 1.1.1.4 | k141_344_13 or k141_537_1 | -
Acetoin dehydrogenase | R Acetoin + Nicotinamide adenine dinucleotide => Diacetyl + H+ + Nicotinamide adenine dinucleotide - reduced | cytosol | 1.1.1.303 | k141_404_43 | -
ACTD_1 | Diacetyl + Nicotinamide adenine dinucleotide - reduced + H+ => R Acetoin + Nicotinamide adenine dinucleotide | cytosol | - | k141_437_2 | -
Acetoin dehydrogenase | R Acetoin + Nicotinamide adenine dinucleotide phosphate => Diacetyl + H+ + Nicotinamide adenine dinucleotide phosphate - reduced | cytosol | - | k141_404_43 | -
SAOR | Diacetyl + Nicotinamide adenine dinucleotide - reduced + H+ => S-acetoin + Nicotinamide adenine dinucleotide | cytosol | - | k141_437_2 | -
Butyrate kinase | ATP + Butyrate (n-C4:0) <=> ADP + Butanoyl phosphate | cytosol | 2.7.2.7 | k141_409_31 | -
Phosphate butyryltransferase | Butanoyl-CoA + Phosphate <=> Butanoyl phosphate + Coenzyme A | cytosol | 2.3.1.19 | k141_409_32 or k141_569_6 | -
HCO3 equilibration reaction | CO2 + H2O <=> H+ + Bicarbonate | cytosol | 4.2.1.1 | k141_351_27 or k141_99_1 (can also be spontaneous) | -
T2ECR | Crotonoyl-CoA + H+ + Nicotinamide adenine dinucleotide phosphate - reduced => Butanoyl-CoA + Nicotinamide adenine dinucleotide phosphate | cytosol | - | k141_478_25 | -
BNOCA | Butanoyl-CoA + H+ + Nicotinamide adenine dinucleotide phosphate - reduced => Butanal + Coenzyme A + Nicotinamide adenine dinucleotide phosphate | cytosol | - | k141_529_29 | -
Butyryl-coA reductase (NADH) | Butanoyl-CoA + H+ + Nicotinamide adenine dinucleotide - reduced => Butanal + Coenzyme A + Nicotinamide adenine dinucleotide | cytosol | 1.2.1.10, 1.2.1.57, 1.2.1.87 | k141_529_29 | -
VACOAI_2 | 4 H+ + Vinylacetyl-CoA <=> Crotonyl-CoA | cytosol | - | - | -

Subsystem: Butanoate metabolism